One subsystem of Hyphomicrobium-nitrativorans (paromita98/RECONSTRUCTION-OF-GENOME-SCALE-METABOLIC-MODEL), a genome-scale metabolic model of Hyphomicrobium nitrativorans: 4 reactions and 5 genes.

reaction | equation | compartment | EC | gene rule | PMID
1-Deoxy-D-xylulose-5-phosphate pyruvate-lyase (carboxylating) | Pyruvate + H+ + Glyceraldehyde3-phosphate → CO2 + 1-deoxy-D-xylulose5-phosphate | cytosol | 2.2.1.7, 4.1.3.37 | NC_022997_1_3469897_3468014 | -
thiazole synthase | 1-deoxy-D-xylulose5-phosphate + C-terminal Gly-NH-CH(2)-C(O)SH residue + Iminoglycine → 2 H2O + (2R,5Z)-4-methyl-5-[2-(phosphonatooxy)ethylidene]-2,5-dihydro-1,3-thiazole-2-carboxylate + C-terminal Gly-Gly residue | cytosol | 2.8.1.10 | NC_022997_1_2252102_2251338 | -
RXN-9787 | L-Cysteine + a [ThiI sulfur-carrier protein]-L-cysteine → L-Alanine + a ThiI persulfide | cytosol | 2.8.1.7 | NC_022997_1_2828786_2829988 or NC_022997_1_3170462_3171505 or NC_022997_1_3175468_3176661 | -
RXN-9788 | 2 Reducedferredoxin + a ThiI persulfide + Adenylated-ThiS-Proteins → AMP + 2 Oxidizedferredoxin + a [ThiI sulfur-carrier protein]-L-cysteine + C-terminal Gly-NH-CH(2)-C(O)SH residue | cytosol | 2.8.1.7 | NC_022997_1_2828786_2829988 or NC_022997_1_3170462_3171505 or NC_022997_1_3175468_3176661 | -

Genes: NC_022997_1_3469897_3468014, NC_022997_1_2828786_2829988, NC_022997_1_3170462_3171505, NC_022997_1_3175468_3176661, NC_022997_1_2252102_2251338

Subsystem: thiazole component of thiamine diphosphate biosynthesis II